One subsystem of 1496.2747.PATRIC.KEGGprot.bhi (csbl/cdifficile_diet_interactions), a genome-scale metabolic model of an organism or community that the file does not name: 15 reactions and 23 genes.
The model file names no subsystems; reactions are grouped by the subsystem or pathway that their identifiers have in BiGG, VMH, KEGG or MetaCyc, so a group may be only a fragment of its pathway.
The model names genes by KEGG entries, such as fva:FV113G1_16900. These are probably homologs, not this organism's own genes.

reaction | equation | compartment | EC | gene rule | PMID
L-Arogenate hydro-lyase (decarboxylating) | Pretyrosine + H+ -> L-Phenylalanine + H2O + CO2 | cytosol | 4.2.1.51, 4.2.1.91 | fva:FV113G1_16900 or cdf:CD630_18360 or lne:FZC33_18180 or alq:C7Y71_000395 or bbay:A4V04_08065 or ful:C4N20_13790 | -
Shikimate 5-Dehydrogenase | Shikimate + NADP <-> 3-Dehydroshikimate + NADPH + H+ | cytosol | 1.1.1.25, 1.1.1.282 | ptp:RCA23_c30470 or cdf:CD630_18370 or fpla:A4U99_01790 or cdf:CD630_27080 | -
3-DEHYDROQUINATE-DEHYDRATASE-RXN | 5-Dehydroquinate <-> H2O + 3-Dehydroshikimate | cytosol | 4.2.1.10 | cdf:CD630_22170 | -
Dahpsyn-Rxn.N | Phosphoenolpyruvate + D-Erythrose4-phosphate + H2O -> DAHP + Phosphate | cytosol | 2.5.1.54, 4.1.2.15 | cdf:CD630_18320 or cdf:CD630_14530 | -
3-Dehydroquinate-Synthase-Rxn.D | DAHP -> Phosphate + 5-Dehydroquinate | cytosol | 4.2.3.4 | cdf:CD630_18330 | -
L-arogenate:2-oxoglutarate aminotransferase | Oxaloacetate + Pretyrosine <-> L-Aspartate + Prephenate | cytosol | 2.6.1.57, 2.6.1.78 | cdf:CD630_23820 or mdv:C5Q96_00430 | -
Prephenate Dehydratase | Prephenate + H+ -> Phenylpyruvate + H2O + CO2 | cytosol | 4.2.1.51, 4.2.1.91 | fva:FV113G1_16900 or cdf:CD630_18360 or lne:FZC33_18180 or alq:C7Y71_000395 or bbay:A4V04_08065 or ful:C4N20_13790 | -
Prephenate Dehydrogenase | NAD + Prephenate -> NADH + CO2 + p-hydroxyphenylpyruvate | cytosol | 1.3.1.12 | cdf:CD630_18390 | -
ATP:shikimate 3-phosphotransferase | ATP + Shikimate <-> 3-phosphoshikimate + ADP + H+ | cytosol | 2.7.1.71 | cdf:CD630_18380 | -
3-Phosphoshikimate 1-Carboxyvinyltransferase | Phosphoenolpyruvate + 3-phosphoshikimate -> Phosphate + 5-O--1-Carboxyvinyl-3-phosphoshikimate | cytosol | 2.5.1.19 | cdf:CD630_18340 | -
Chorismate Synthase | 5-O--1-Carboxyvinyl-3-phosphoshikimate -> Chorismate + Phosphate | cytosol | 4.2.3.5 | cdf:CD630_18350 | -
Chorismate Mutase | Chorismate -> Prephenate | cytosol | 5.4.99.5 | cdf:CD630_18360 | -
ANS | L-Glutamine + Chorismate -> Pyruvate + L-Glutamate + H+ + Anthranilate | cytosol | 4.1.3.27 | bba:Bd0234 or sen:SACE_5354 | -
ANPRT | Anthranilate + PRPP -> N-5-phosphoribosyl-anthranilate + PPi + H+ | cytosol | 2.4.2.18 | daa:AKL17_1428 | -
Chorismate Pyruvate-Lyase (Amino-Accepting; Anthranilate-Forming) | NH3 + Chorismate -> H2O + Pyruvate + H+ + Anthranilate | cytosol | 4.1.3.27 | bba:Bd0234 or sen:SACE_5354 | -

Subsystem: Phenylalanine, tyrosine and tryptophan biosynthesis